Purine metabolism - Pseudomonas sp. MRSN12121
KEGG pathway psem00230
Organism: Pseudomonas sp. MRSN12121 (Prokaryotes > Bacteria > other Gammaproteobacteria > Pseudomonas)
The steps and any description are KEGG's general ones. This genome's genes are matched to them by orthology.
Class: Metabolism > Nucleotide metabolism

De novo purine biosynthesis, PRPP + glutamine => IMP (module M00048, complete in this genome):
Step 1: 5-Phospho-alpha-D-ribose 1-diphosphate + L-Glutamine => 5-Phosphoribosylamine. 5-Phosphoribosylamine + Diphosphate + L-Glutamate <=> L-Glutamine + 5-Phospho-alpha-D-ribose 1-diphosphate + H2O (R01072, EC 2.4.2.14). Catalysed by amidophosphoribosyltransferase: TO66_10565.
Step 2: 5-Phosphoribosylamine => 5'-Phosphoribosylglycinamide. ATP + 5-Phosphoribosylamine + Glycine <=> ADP + Orthophosphate + 5'-Phosphoribosylglycinamide (R04144, EC 6.3.4.13). Catalysed by phosphoribosylamine---glycine ligase: TO66_03175.
Step 3: 5'-Phosphoribosylglycinamide => 5'-Phosphoribosyl-N-formylglycinamide. 10-Formyltetrahydrofolate + 5'-Phosphoribosylglycinamide <=> Tetrahydrofolate + 5'-Phosphoribosyl-N-formylglycinamide (R04325, EC 2.1.2.2). Catalysed by phosphoribosylglycinamide formyltransferase 1: TO66_23210. Alternatively: Formate + ATP + 5'-Phosphoribosylglycinamide <=> ADP + Orthophosphate + 5'-Phosphoribosyl-N-formylglycinamide (R06974, EC 6.3.1.21). Catalysed by phosphoribosylglycinamide formyltransferase 2: purT (TO66_05485).
Step 4: 5'-Phosphoribosyl-N-formylglycinamide => 2-(Formamido)-N1-(5'-phosphoribosyl)acetamidine. ATP + 5'-Phosphoribosyl-N-formylglycinamide + L-Glutamine + H2O <=> ADP + Orthophosphate + 2-(Formamido)-N1-(5'-phosphoribosyl)acetamidine + L-Glutamate (R04463, EC 6.3.5.3). Catalysed by phosphoribosylformylglycinamidine synthase: TO66_05420.
Step 5: 2-(Formamido)-N1-(5'-phosphoribosyl)acetamidine => Aminoimidazole ribotide. ATP + 2-(Formamido)-N1-(5'-phosphoribosyl)acetamidine <=> ADP + Orthophosphate + Aminoimidazole ribotide (R04208, EC 6.3.3.1). Catalysed by phosphoribosylformylglycinamidine cyclo-ligase: TO66_23205.
Step 6: Aminoimidazole ribotide => 5-Carboxyamino-1-(5-phospho-D-ribosyl)imidazole. ATP + Aminoimidazole ribotide + HCO3- <=> ADP + Orthophosphate + 5-Carboxyamino-1-(5-phospho-D-ribosyl)imidazole (R07404, EC 6.3.4.18). Catalysed by 5-(carboxyamino)imidazole ribonucleotide synthase: TO66_31155.
Step 7: 5-Carboxyamino-1-(5-phospho-D-ribosyl)imidazole <=> 1-(5-Phospho-D-ribosyl)-5-amino-4-imidazolecarboxylate (R07405, EC 5.4.99.18). Catalysed by 5-(carboxyamino)imidazole ribonucleotide mutase: TO66_31160.
Step 8: 1-(5-Phospho-D-ribosyl)-5-amino-4-imidazolecarboxylate <=> 1-(5'-Phosphoribosyl)-5-amino-4-(N-succinocarboxamide)-imidazole. ATP + 1-(5-Phospho-D-ribosyl)-5-amino-4-imidazolecarboxylate + L-Aspartate <=> ADP + Orthophosphate + 1-(5'-Phosphoribosyl)-5-amino-4-(N-succinocarboxamide)-imidazole (R04591, EC 6.3.2.6). Catalysed by phosphoribosylaminoimidazole-succinocarboxamide synthase: TO66_07245.
Step 9: 1-(5'-Phosphoribosyl)-5-amino-4-(N-succinocarboxamide)-imidazole <=> 1-(5'-Phosphoribosyl)-5-amino-4-imidazolecarboxamide. 1-(5'-Phosphoribosyl)-5-amino-4-(N-succinocarboxamide)-imidazole <=> Fumarate + 1-(5'-Phosphoribosyl)-5-amino-4-imidazolecarboxamide (R04559, EC 4.3.2.2). Catalysed by adenylosuccinate lyase: TO66_20180.
Step 10: 1-(5'-Phosphoribosyl)-5-amino-4-imidazolecarboxamide => 1-(5'-Phosphoribosyl)-5-formamido-4-imidazolecarboxamide. 10-Formyltetrahydrofolate + 1-(5'-Phosphoribosyl)-5-amino-4-imidazolecarboxamide <=> Tetrahydrofolate + 1-(5'-Phosphoribosyl)-5-formamido-4-imidazolecarboxamide (R04560, EC 2.1.2.3). Catalysed by phosphoribosylaminoimidazolecarboxamide formyltransferase / IMP cyclohydrolase: purH (TO66_03180).
Step 11: 1-(5'-Phosphoribosyl)-5-formamido-4-imidazolecarboxamide <=> IMP. IMP + H2O <=> 1-(5'-Phosphoribosyl)-5-formamido-4-imidazolecarboxamide (R01127, EC 3.5.4.10). Catalysed by phosphoribosylaminoimidazolecarboxamide formyltransferase / IMP cyclohydrolase: purH.

Adenine ribonucleotide degradation, AMP => Urate (module M00958, complete in this genome):
Step 1: AMP => IMP. Reaction R00181. No gene is listed for this step.
Step 2: IMP => Inosine. IMP + H2O <=> Inosine + Orthophosphate (R01126, EC 3.1.3.5, 3.1.3.-). Catalysed by 5'-nucleotidase: TO66_15565, TO66_22365; 5'/3'-nucleotidase: TO66_06035, TO66_15315; GMP/IMP 5'-nucleotidase: TO66_01540.
Step 3: From the substrate of step 1: AMP => Adenosine. AMP + H2O <=> Adenosine + Orthophosphate (R00183, EC 3.1.3.5). Catalysed by 5'-nucleotidase: TO66_15565, TO66_22365; 5'/3'-nucleotidase: TO66_06035, TO66_15315.
Step 4: Adenosine => Inosine. Adenosine + H2O <=> Inosine + Ammonia (R01560, EC 3.5.4.4). Catalysed by adenosine deaminase: TO66_30470; purine-nucleoside/S-methyl-5'-thioadenosine phosphorylase / adenosine deaminase: TO66_26380, TO66_26970.
Step 5: Inosine <=> Hypoxanthine. Inosine + Orthophosphate <=> Hypoxanthine + alpha-D-Ribose 1-phosphate (R01863, EC 2.4.2.1). Catalysed by purine-nucleoside/S-methyl-5'-thioadenosine phosphorylase / adenosine deaminase: TO66_26380, TO66_26970; purine/pyrimidine-nucleoside phosphorylase: TO66_22085.
Step 6: Hypoxanthine => Xanthine. Hypoxanthine + NAD+ + H2O <=> Xanthine + NADH + H+ (R01768, EC 1.17.1.4). Catalysed by xanthine dehydrogenase small subunit: TO66_09700; xanthine dehydrogenase large subunit: TO66_09695.
Step 7: Xanthine => Urate. Xanthine + NAD+ + H2O <=> Urate + NADH + H+ (R02103, EC 1.17.1.4). Catalysed by xanthine dehydrogenase small subunit: TO66_09700; xanthine dehydrogenase large subunit: TO66_09695.

Guanine ribonucleotide biosynthesis, IMP => GDP,GTP (module M00050, complete in this genome):
Step 1: IMP => Xanthosine 5'-phosphate. IMP + NAD+ + H2O <=> Xanthosine 5'-phosphate + NADH + H+ (R01130, EC 1.1.1.205). Catalysed by IMP dehydrogenase: TO66_25200.
Step 2: Xanthosine 5'-phosphate => GMP. ATP + Xanthosine 5'-phosphate + Ammonia <=> AMP + Diphosphate + GMP (R01230, EC 6.3.5.2). Catalysed by GMP synthase (glutamine-hydrolysing): guaA (TO66_25195). Alternatively: ATP + Xanthosine 5'-phosphate + L-Glutamine + H2O <=> AMP + Diphosphate + GMP + L-Glutamate (R01231, EC 6.3.5.2). Catalysed by GMP synthase (glutamine-hydrolysing): guaA.
Step 3: GMP <=> GDP. ATP + GMP <=> ADP + GDP (R00332, EC 2.7.4.8). Catalysed by guanylate kinase: TO66_30865.
Step 4: GDP <=> GTP. ATP + GDP <=> ADP + GTP (R00330, EC 2.7.4.6). Catalysed by nucleoside-diphosphate kinase: TO66_25290.

Adenine ribonucleotide biosynthesis, IMP => ADP,ATP (module M00049, complete in this genome):
Step 1: IMP => N6-(1,2-Dicarboxyethyl)-AMP. GTP + IMP + L-Aspartate <=> GDP + Orthophosphate + N6-(1,2-Dicarboxyethyl)-AMP (R01135, EC 6.3.4.4). Catalysed by adenylosuccinate synthase: TO66_02740.
Step 2: N6-(1,2-Dicarboxyethyl)-AMP => AMP. N6-(1,2-Dicarboxyethyl)-AMP <=> Fumarate + AMP (R01083, EC 4.3.2.2). Catalysed by adenylosuccinate lyase: TO66_20180.
Step 3: AMP <=> ADP. ATP + AMP <=> 2 ADP (R00127, EC 2.7.4.3). Catalysed by adenylate kinase: TO66_05755.
Step 4: ADP <=> ATP. ATP + NDP <=> ADP + Nucleoside triphosphate (R00331, EC 2.7.4.6). Catalysed by nucleoside-diphosphate kinase: TO66_25290.

Deoxyribonucleotide biosynthesis, ADP/GDP/CDP/UDP => dATP/dGTP/dCTP/dUTP (module M00053, complete in this genome):
Step 1: ADP => dADP. dADP + Thioredoxin disulfide + H2O <=> Thioredoxin + ADP (R02017, EC 1.17.4.1). Catalysed by ribonucleoside-diphosphate reductase alpha chain: TO66_23370; ribonucleoside-diphosphate reductase beta chain: TO66_23620.
Step 2: dADP <=> dATP. ATP + dADP <=> ADP + dATP (R01137, EC 2.7.4.6). Catalysed by nucleoside-diphosphate kinase: TO66_25290.
Step 3: New starting compound: GDP => dGDP. dGDP + Thioredoxin disulfide + H2O <=> GDP + Thioredoxin (R02019, EC 1.17.4.1). Catalysed by ribonucleoside-diphosphate reductase alpha chain: TO66_23370; ribonucleoside-diphosphate reductase beta chain: TO66_23620.
Step 4: dGDP <=> dGTP. ATP + dGDP <=> ADP + dGTP (R01857, EC 2.7.4.6). Catalysed by nucleoside-diphosphate kinase: TO66_25290.
Step 5: New starting compound: CDP => dCDP. dCDP + Thioredoxin disulfide + H2O <=> Thioredoxin + CDP (R02024, EC 1.17.4.1). Catalysed by ribonucleoside-diphosphate reductase alpha chain: TO66_23370; ribonucleoside-diphosphate reductase beta chain: TO66_23620.
Step 6: dCDP => dCTP. ATP + dCDP <=> ADP + dCTP (R02326, EC 2.7.4.6). Catalysed by nucleoside-diphosphate kinase: TO66_25290.
Step 7: New starting compound: UDP => dUDP. dUDP + Thioredoxin disulfide + H2O <=> Thioredoxin + UDP (R02018, EC 1.17.4.1). Catalysed by ribonucleoside-diphosphate reductase alpha chain: TO66_23370; ribonucleoside-diphosphate reductase beta chain: TO66_23620.
Step 8: dUDP => dUTP. ATP + dUDP <=> ADP + dUTP (R02331, EC 2.7.4.6). Catalysed by nucleoside-diphosphate kinase: TO66_25290.

Guanine ribonucleotide degradation, GMP => Urate (module M00959, complete in this genome):
Step 1: GMP => Guanosine. GMP + H2O <=> Guanosine + Orthophosphate (R01227, EC 3.1.3.5, 3.1.3.-). Catalysed by 5'-nucleotidase: TO66_15565, TO66_22365; 5'/3'-nucleotidase: TO66_06035, TO66_15315; GMP/IMP 5'-nucleotidase: TO66_01540.
Step 2: Guanosine <=> Guanine. Guanosine + Orthophosphate <=> Guanine + alpha-D-Ribose 1-phosphate (R02147, EC 2.4.2.1). Catalysed by purine-nucleoside/S-methyl-5'-thioadenosine phosphorylase / adenosine deaminase: TO66_26380, TO66_26970; purine/pyrimidine-nucleoside phosphorylase: TO66_22085.
Step 3: Guanine => Xanthine. Guanine + H2O <=> Xanthine + Ammonia (R01676, EC 3.5.4.3). Catalysed by guanine deaminase: TO66_01195, TO66_09685.
Step 4: Xanthine => Urate. Reaction R02103 (TO66_09700, TO66_09695), as in step 7 of module M00958.

Purine degradation, xanthine => urea (module M00546, partly present):
Step 1: Xanthine => Urate. Reaction R02103 (TO66_09700, TO66_09695), as in step 7 of module M00958.
Step 2: Urate => 5-Hydroxyisourate. Reaction R02106 or R09514. No gene is listed for this step.
Step 3: 5-Hydroxyisourate => 5-Hydroxy-2-oxo-4-ureido-2,5-dihydro-1H-imidazole-5-carboxylate. 5-Hydroxyisourate + H2O <=> 5-Hydroxy-2-oxo-4-ureido-2,5-dihydro-1H-imidazole-5-carboxylate (R06601, EC 3.5.2.17). Catalysed by 5-hydroxyisourate hydrolase: TO66_22840.
Step 4: 5-Hydroxy-2-oxo-4-ureido-2,5-dihydro-1H-imidazole-5-carboxylate => (S)-Allantoin. 5-Hydroxy-2-oxo-4-ureido-2,5-dihydro-1H-imidazole-5-carboxylate <=> (S)-Allantoin + CO2 (R06604, EC 4.1.1.97). Catalysed by 2-oxo-4-hydroxy-4-carboxy-5-ureidoimidazoline decarboxylase: TO66_22850.
Step 5: (S)-Allantoin <=> Allantoate. (S)-Allantoin + H2O <=> Allantoate (R02425, EC 3.5.2.5). Catalysed by allantoinase: TO66_22845.
Step 6: Allantoate <=> Urea. Allantoate + H2O <=> (S)-Ureidoglycolate + Urea (R02422, EC 3.5.3.4). Catalysed by allantoicase: TO66_22855.

Further reactions:
* D-Ribose 5-phosphate => 5-Phospho-alpha-D-ribose 1-diphosphate. ATP + D-Ribose 5-phosphate <=> AMP + 5-Phospho-alpha-D-ribose 1-diphosphate (R01049, EC 2.7.6.1). Catalysed by ribose-phosphate pyrophosphokinase: TO66_26175.
* 1-(5'-Phosphoribosyl)-5-amino-4-imidazolecarboxamide <=> 5-Amino-4-imidazolecarboxyamide. 1-(5'-Phosphoribosyl)-5-amino-4-imidazolecarboxamide + Diphosphate <=> 5-Amino-4-imidazolecarboxyamide + 5-Phospho-alpha-D-ribose 1-diphosphate (R04378, EC 2.4.2.7). Catalysed by adenine phosphoribosyltransferase: TO66_09780.
* AMP => Adenine. AMP + H2O <=> Adenine + D-Ribose 5-phosphate (R00182, EC 3.2.2.4). Catalysed by AMP nucleosidase: TO66_27485; pyrimidine/purine-5'-nucleotide nucleosidase: TO66_11990.
* Adenine => Hypoxanthine. Adenine + H2O <=> Hypoxanthine + Ammonia (R01244, EC 3.5.4.2). Catalysed by adenine deaminase: TO66_03440.
* Hypoxanthine => IMP. IMP + Diphosphate <=> Hypoxanthine + 5-Phospho-alpha-D-ribose 1-diphosphate (R01132, EC 2.4.2.8). Catalysed by hypoxanthine phosphoribosyltransferase: TO66_26075.
* dAMP <=> dADP. ATP + dAMP <=> ADP + dADP (R01547, EC 2.7.4.3). Catalysed by adenylate kinase: TO66_05755.
* dAMP <=> Deoxyadenosine. dAMP + H2O <=> Deoxyadenosine + Orthophosphate (R02088, EC 3.1.3.5). Catalysed by 5'-nucleotidase: TO66_15565, TO66_22365; 5'/3'-nucleotidase: TO66_06035, TO66_15315.
* Deoxyadenosine => Deoxyinosine. Deoxyadenosine + H2O <=> Deoxyinosine + Ammonia (R02556, EC 3.5.4.4). Catalysed by adenosine deaminase: TO66_30470.
* AMP <=> Adenine. AMP + Diphosphate <=> Adenine + 5-Phospho-alpha-D-ribose 1-diphosphate (R00190, EC 2.4.2.7). Catalysed by adenine phosphoribosyltransferase: TO66_09780.
* Adenosine <=> Adenine. Adenosine + Orthophosphate <=> Adenine + alpha-D-Ribose 1-phosphate (R01561, EC 2.4.2.1). Catalysed by purine-nucleoside/S-methyl-5'-thioadenosine phosphorylase / adenosine deaminase: TO66_26380, TO66_26970; purine/pyrimidine-nucleoside phosphorylase: TO66_22085.
* Xanthine => Xanthosine 5'-phosphate. Xanthosine 5'-phosphate + Diphosphate <=> Xanthine + 5-Phospho-alpha-D-ribose 1-diphosphate (R02142, EC 2.4.2.22, 2.4.2.8). Catalysed by hypoxanthine phosphoribosyltransferase: TO66_26075; xanthine phosphoribosyltransferase: TO66_30720.
* Xanthosine 5'-phosphate => Xanthosine. Xanthosine 5'-phosphate + H2O <=> Xanthosine + Orthophosphate (R02719, EC 3.1.3.5). Catalysed by 5'-nucleotidase: TO66_15565, TO66_22365; 5'/3'-nucleotidase: TO66_06035, TO66_15315.
* Xanthosine <=> Xanthine. Xanthosine + Orthophosphate <=> Xanthine + alpha-D-Ribose 1-phosphate (R02297, EC 2.4.2.1). Catalysed by purine/pyrimidine-nucleoside phosphorylase: TO66_22085.
* (S)-Allantoin <=> (R)(-)-Allantoin (R03925, EC 5.1.99.3). Catalysed by allantoin racemase: TO66_09500.
* (S)-Ureidoglycolate <=> Urea + Glyoxylate. (S)-Ureidoglycolate <=> Glyoxylate + Urea (R00776, EC 4.3.2.3). Catalysed by ureidoglycolate lyase: TO66_22860.
* Urea => HCO3- + Ammonia. Urea + 2 H2O <=> HCO3- + 2 Ammonia (R13420, EC 3.5.1.5). Catalysed by urease subunit alpha: ureC (TO66_03000); urease subunit beta: ureB (TO66_03005); urease subunit gamma: ureA (TO66_03020).
* Carbamoyl phosphate => HCO3- + Ammonia. ATP + Ammonia + HCO3- <=> ADP + Carbamoyl phosphate + H2O (R00150, EC 2.7.2.2). Catalysed by carbamate kinase: TO66_24165.
* P1,P4-Bis(5'-adenosyl)tetraphosphate => ADP. P1,P4-Bis(5'-adenosyl)tetraphosphate + H2O <=> 2 ADP (R00125, EC 3.6.1.41). Catalysed by bis(5'-nucleosyl)-tetraphosphatase (symmetrical): TO66_28460.
* ATP => AMP. ATP + H2O <=> AMP + Diphosphate (R00087, EC 3.6.1.9). Catalysed by nucleoside triphosphate diphosphatase: TO66_23230.
* ATP => 3',5'-Cyclic AMP. ATP <=> 3',5'-Cyclic AMP + Diphosphate (R00089, EC 4.6.1.1). Catalysed by adenylate cyclase, class 1: TO66_30320.
* 3',5'-Cyclic AMP => AMP. 3',5'-Cyclic AMP + H2O <=> AMP (R00191, EC 3.1.4.53). Catalysed by 3',5'-cyclic-AMP phosphodiesterase: TO66_02600.
* Guanine => GMP. GMP + Diphosphate <=> Guanine + 5-Phospho-alpha-D-ribose 1-diphosphate (R01229, EC 2.4.2.22, 2.4.2.8). Catalysed by hypoxanthine phosphoribosyltransferase: TO66_26075; xanthine phosphoribosyltransferase: TO66_30720.
* dGTP => dGMP. dGTP + H2O <=> dGMP + Diphosphate (R01855, EC 3.6.1.-). Catalysed by XTP/dITP diphosphohydrolase: TO66_29560, TO66_30465.
* dGMP <=> Deoxyguanosine. dGMP + H2O <=> Deoxyguanosine + Orthophosphate (R01968, EC 3.1.3.5). Catalysed by 5'-nucleotidase: TO66_15565, TO66_22365; 5'/3'-nucleotidase: TO66_06035, TO66_15315.
* dGMP <=> dGDP. ATP + dGMP <=> ADP + dGDP (R02090, EC 2.7.4.8). Catalysed by guanylate kinase: TO66_30865.
* N6-Succino-2-amino-2'-deoxyadenylate => dZMP. N6-Succino-2-amino-2'-deoxyadenylate <=> dZMP + Fumarate (R12851, EC 4.3.2.2). Catalysed by adenylosuccinate lyase: TO66_20180.
* dZMP => dZDP. dZMP + ATP <=> dZDP + ADP (R12852, EC 2.7.4.8). Catalysed by guanylate kinase: TO66_30865.
* dZDP => dZTP. dZDP + ATP <=> dZTP + ADP (R12853, EC 2.7.4.6). Catalysed by nucleoside-diphosphate kinase: TO66_25290.
* dGTP => Deoxyguanosine. dGTP + H2O <=> Deoxyguanosine + Triphosphate (R01856, EC 3.1.5.1). Catalysed by dGTPase: TO66_22195.
* GTP => GMP. GTP + H2O <=> GMP + Diphosphate (R00426, EC 3.6.1.9). Catalysed by nucleoside triphosphate diphosphatase: TO66_23230.
* GTP => Guanosine 3'-diphosphate 5'-triphosphate. ATP + GTP <=> AMP + Guanosine 3'-diphosphate 5'-triphosphate (R00429, EC 2.7.6.5). Catalysed by GTP pyrophosphokinase: relA (TO66_23235); GTP diphosphokinase / guanosine-3',5'-bis(diphosphate) 3'-diphosphatase: TO66_30875.
* Guanosine 3'-diphosphate 5'-triphosphate <=> Guanosine 3',5'-bis(diphosphate). Guanosine 3'-diphosphate 5'-triphosphate + H2O <=> Guanosine 3',5'-bis(diphosphate) + Orthophosphate (R03409, EC 3.6.1.11, 3.6.1.40). Catalysed by exopolyphosphatase / guanosine-5'-triphosphate,3'-diphosphate pyrophosphatase: TO66_11425, TO66_30195.
* Guanosine 3',5'-bis(diphosphate) <=> GDP. Guanosine 3',5'-bis(diphosphate) + H2O <=> GDP + Diphosphate (R00336, EC 3.1.7.2). Catalysed by GTP diphosphokinase / guanosine-3',5'-bis(diphosphate) 3'-diphosphatase: TO66_30875.
* GTP => 3',5'-Cyclic GMP. GTP <=> 3',5'-Cyclic GMP + Diphosphate (R00434, EC 4.6.1.1). Catalysed by adenylate cyclase, class 1: TO66_30320.
* IDP <=> ITP. ATP + IDP <=> ADP + ITP (R00722, EC 2.7.4.6). Catalysed by nucleoside-diphosphate kinase: TO66_25290.
* ITP => IMP. ITP + H2O <=> IMP + Diphosphate (R00720, EC 3.6.1.66). Catalysed by XTP/dITP diphosphohydrolase: TO66_29560, TO66_30465; nucleoside triphosphate diphosphatase: TO66_23230.
* ADP-ribose => D-Ribose 5-phosphate. ADP-ribose + H2O <=> AMP + D-Ribose 5-phosphate (R01054, EC 3.6.1.13, 3.6.1.-). Catalysed by ADP-ribose diphosphatase: nudF (TO66_02590), TO66_12035; ADP compounds hydrolase: TO66_01545.
* alpha-D-Ribose 1-phosphate <=> D-Ribose 5-phosphate (R01057, EC 5.4.2.2). Catalysed by phosphoglucomutase: TO66_16915; phosphomannomutase / phosphoglucomutase: TO66_30830.
* XTP => Xanthosine 5'-phosphate. XTP + H2O <=> Xanthosine 5'-phosphate + Diphosphate (R02720, EC 3.6.1.66). Catalysed by XTP/dITP diphosphohydrolase: TO66_29560, TO66_30465.
* dIDP <=> dITP. ATP + dIDP <=> ADP + dITP (R03530, EC 2.7.4.6). Catalysed by nucleoside-diphosphate kinase: TO66_25290.
* dITP => 2'-Deoxyinosine 5'-phosphate. dITP + H2O <=> 2'-Deoxyinosine 5'-phosphate + Diphosphate (R03531, EC 3.6.1.66). Catalysed by XTP/dITP diphosphohydrolase: TO66_29560, TO66_30465.
* 3'-AMP => Adenosine. 3'-AMP + H2O <=> Adenosine + Orthophosphate (R01562, EC 3.1.3.6). Catalysed by 5'/3'-nucleotidase: TO66_06035, TO66_15315.
* Guanosine 3'-phosphate => Guanosine. Guanosine 3'-phosphate + H2O <=> Guanosine + Orthophosphate (R02148, EC 3.1.3.6). Catalysed by 5'/3'-nucleotidase: TO66_06035, TO66_15315.
* Sulfate => Adenylyl sulfate. ATP + Sulfate <=> Diphosphate + Adenylyl sulfate (R00529, EC 2.7.7.4). Catalysed by bifunctional enzyme CysN/CysC: TO66_04800; sulfate adenylyltransferase subunit 2: TO66_04795.
* Adenylyl sulfate => 3'-Phosphoadenylyl sulfate. ATP + Adenylyl sulfate <=> ADP + 3'-Phosphoadenylyl sulfate (R00509, EC 2.7.1.25). Catalysed by adenylylsulfate kinase: TO66_02530, TO66_12860; bifunctional enzyme CysN/CysC: TO66_04800.

Modules complete in this genome:
* De novo purine biosynthesis, PRPP + glutamine => IMP (M00048)
* Adenine ribonucleotide biosynthesis, IMP => ADP,ATP (M00049)
* Guanine ribonucleotide biosynthesis, IMP => GDP,GTP (M00050)
* Deoxyribonucleotide biosynthesis, ADP/GDP/CDP/UDP => dATP/dGTP/dCTP/dUTP (M00053)
* PRPP biosynthesis, ribose-5P => PRPP (M00005)
* Guanine ribonucleotide degradation, GMP => Urate (M00959)
* Adenine ribonucleotide degradation, AMP => Urate (M00958)
